Peptide metabolism in Escherichia coli TW09098
Subsystem of AGORA2 Escherichia coli TW09098, a genome-scale metabolic model of Escherichia coli TW09098, version 2.01. It holds 18 reactions and 9 genes.

1. Hydrolysis of L-alanyl-L-aspartate (ALAASP1c), EC 3.4.11.23
   L-alanyl-L-aspartate + H2O <=> L-alanine + L-aspartate  (cytosol)
   Genes: ECTW09098_RS24125 or ECTW09098_RS00875 or ECTW09098_RS10285 or ECTW09098_RS20005 or ECTW09098_RS23615 or (ECTW09098_RS29420 or ECTW09098_RS29415) or ECTW09098_RS09640 or (ECTW09098_RS29415 or ECTW09098_RS29420 or ECTW09098_RS00645)
   MetaNetX MNXR63966

2. Hydrolysis of L-alanyl-L-glutamine (ALAGLN1c), EC 3.4.11.23
   L-alanyl-L-glutamine + H2O <=> L-alanine + L-glutamine  (cytosol)
   Genes: ECTW09098_RS24125 or ECTW09098_RS00875 or ECTW09098_RS10285 or ECTW09098_RS20005 or ECTW09098_RS23615 or (ECTW09098_RS29415 or ECTW09098_RS29420) or ECTW09098_RS09640 or (ECTW09098_RS00645 or ECTW09098_RS29420 or ECTW09098_RS29415)
   MetaNetX MNXR63967

3. Hydrolysis of L-alanyl-L-glutamate (ALAGLU1c), EC 3.4.11.23
   L-alanyl-L-glutamate + H2O <=> L-alanine + L-glutamate  (cytosol)
   Genes: ECTW09098_RS24125 or ECTW09098_RS00875 or ECTW09098_RS10285 or ECTW09098_RS20005 or ECTW09098_RS23615 or (ECTW09098_RS29415 or ECTW09098_RS29420) or ECTW09098_RS09640 or (ECTW09098_RS00645 or ECTW09098_RS29420 or ECTW09098_RS29415)
   MetaNetX MNXR46338

4. Hydrolysis of L-alanylglycine (ALAGLY1c), EC 3.4.11.23
   L-alanylglycine + H2O <=> L-alanine + Glycine  (cytosol)
   Genes: ECTW09098_RS24125 or ECTW09098_RS00875 or ECTW09098_RS10285 or ECTW09098_RS20005 or ECTW09098_RS23615 or (ECTW09098_RS29415 or ECTW09098_RS29420) or ECTW09098_RS09640 or (ECTW09098_RS00645 or ECTW09098_RS29415 or ECTW09098_RS29420)
   MetaNetX MNXR63968

5. Hydrolysis of L-alanyl-L-histidine (ALAHIS1c), EC 3.4.11.23
   L-alanyl-L-histidine + H2O <=> L-alanine + L-histidine  (cytosol)
   Genes: ECTW09098_RS24125 or ECTW09098_RS00875 or ECTW09098_RS10285 or ECTW09098_RS20005 or ECTW09098_RS23615 or (ECTW09098_RS29420 or ECTW09098_RS29415) or ECTW09098_RS09640 or (ECTW09098_RS29420 or ECTW09098_RS29415 or ECTW09098_RS00645)
   MetaNetX MNXR63969

6. Hydrolysis of L-alanyl-L-leucine (ALALEU1c), EC 3.4.11.23
   L-alanyl-L-leucine + H2O <=> L-alanine + L-leucine  (cytosol)
   Genes: ECTW09098_RS24125 or ECTW09098_RS00875 or ECTW09098_RS10285 or ECTW09098_RS20005 or ECTW09098_RS23615 or (ECTW09098_RS29415 or ECTW09098_RS29420) or ECTW09098_RS09640 or (ECTW09098_RS00645 or ECTW09098_RS29420 or ECTW09098_RS29415)
   MetaNetX MNXR14387

7. Hydrolysis of L-alanyl-L-threonine (ALATHR1c), EC 3.4.11.23
   L-alanyl-L-threonine + H2O <=> L-alanine + L-threonine  (cytosol)
   Genes: ECTW09098_RS24125 or ECTW09098_RS00875 or ECTW09098_RS10285 or ECTW09098_RS20005 or ECTW09098_RS23615 or (ECTW09098_RS29420 or ECTW09098_RS29415) or ECTW09098_RS09640 or (ECTW09098_RS00645 or ECTW09098_RS29420 or ECTW09098_RS29415)
   MetaNetX MNXR80879

8. Hydrolysis of L-methionyl-L-alanine (METALA1c), EC 3.4.11.23
   H2O + L-methionyl-L-alanine <=> L-alanine + L-methionine  (cytosol)
   Genes: ECTW09098_RS24125 or ECTW09098_RS00875 or ECTW09098_RS10285 or ECTW09098_RS20005 or ECTW09098_RS23615 or (ECTW09098_RS29420 or ECTW09098_RS29415) or ECTW09098_RS09640 or (ECTW09098_RS00645 or ECTW09098_RS29420 or ECTW09098_RS29415)
   MetaNetX MNXR80876

9. Hydrolysis of Glycyl-L-methionine (GLYMET1c), EC 3.4.11.23
   Glycyl-L-methionine + H2O <=> Glycine + L-methionine  (cytosol)
   Genes: ECTW09098_RS24125 or ECTW09098_RS00875 or ECTW09098_RS10285 or ECTW09098_RS20005 or ECTW09098_RS23615 or (ECTW09098_RS29415 or ECTW09098_RS29420) or ECTW09098_RS09640 or (ECTW09098_RS29415 or ECTW09098_RS29420 or ECTW09098_RS00645)
   MetaNetX MNXR63965

10. Hydrolysis of Glycyl-L-asparagine (GLYASN1c), EC 3.4.11.23
   Glycyl-L-asparagine + H2O <=> L-asparagine + Glycine  (cytosol)
   Genes: ECTW09098_RS24125 or ECTW09098_RS00875 or ECTW09098_RS10285 or ECTW09098_RS20005 or ECTW09098_RS23615 or (ECTW09098_RS29415 or ECTW09098_RS29420) or ECTW09098_RS09640 or (ECTW09098_RS00645 or ECTW09098_RS29415 or ECTW09098_RS29420)
   MetaNetX MNXR63971

11. Hydrolysis of Glycyl-L-aspartate (GLYASP1c), EC 3.4.11.23
   Glycyl-L-aspartate + H2O <=> L-aspartate + Glycine  (cytosol)
   Genes: ECTW09098_RS24125 or ECTW09098_RS00875 or ECTW09098_RS10285 or ECTW09098_RS20005 or ECTW09098_RS23615 or (ECTW09098_RS29420 or ECTW09098_RS29415) or ECTW09098_RS09640 or (ECTW09098_RS29420 or ECTW09098_RS29415 or ECTW09098_RS00645)
   MetaNetX MNXR63975

12. Hydrolysis of Glycyl-L-glutamine (GLYGLN1c), EC 3.4.11.23
   Glycyl-L-glutamine + H2O <=> L-glutamine + Glycine  (cytosol)
   Genes: ECTW09098_RS24125 or ECTW09098_RS00875 or ECTW09098_RS10285 or ECTW09098_RS20005 or ECTW09098_RS23615 or (ECTW09098_RS29415 or ECTW09098_RS29420) or ECTW09098_RS09640 or (ECTW09098_RS29415 or ECTW09098_RS29420 or ECTW09098_RS00645)
   MetaNetX MNXR63972

13. Hydrolysis of Glycyl-L-glutamate (GLYGLU1c), EC 3.4.11.23
   Glycyl-L-glutamate + H2O <=> L-glutamate + Glycine  (cytosol)
   Genes: ECTW09098_RS24125 or ECTW09098_RS00875 or ECTW09098_RS10285 or ECTW09098_RS20005 or ECTW09098_RS23615 or (ECTW09098_RS29420 or ECTW09098_RS29415) or ECTW09098_RS09640 or (ECTW09098_RS00645 or ECTW09098_RS29415 or ECTW09098_RS29420)
   MetaNetX MNXR63973

14. Hydrolysis of Glycylleucine (GLYLEUHYDROc), EC 3.4.11.2
   Glycylleucine + H2O <=> Glycine + L-leucine  (cytosol)
   Genes: ECTW09098_RS24125 or ECTW09098_RS00875 or ECTW09098_RS10285 or ECTW09098_RS20005 or ECTW09098_RS23615 or (ECTW09098_RS29420 or ECTW09098_RS29415) or ECTW09098_RS09640 or (ECTW09098_RS00645 or ECTW09098_RS29420 or ECTW09098_RS29415)
   MetaNetX MNXR100349

15. Hydrolysis of Glycylphenylalanine (GLYPHEHYc), EC 3.4.11.2
   Glycylphenylalanine + H2O <=> Glycine + L-phenylalanine  (cytosol)
   Genes: ECTW09098_RS24125 or ECTW09098_RS00875 or ECTW09098_RS10285 or ECTW09098_RS20005 or ECTW09098_RS23615 or (ECTW09098_RS29420 or ECTW09098_RS29415) or ECTW09098_RS09640 or (ECTW09098_RS29415 or ECTW09098_RS29420 or ECTW09098_RS00645)
   MetaNetX MNXR100357

16. Hydrolysis of Prolylglycine (GLYPROPRO1c), EC 3.4.13.18
   Glycylproline + H2O <=> Glycine + L-proline  (cytosol)
   Genes: ECTW09098_RS24125 or ECTW09098_RS00875 or ECTW09098_RS10285 or ECTW09098_RS20005 or ECTW09098_RS23615 or (ECTW09098_RS29415 or ECTW09098_RS29420) or ECTW09098_RS09640 or (ECTW09098_RS29415 or ECTW09098_RS29420 or ECTW09098_RS00645)
   MetaNetX MNXR100360

17. Hydrolysis of Glycyl-L-tyrosine (GLYTYR1c), EC 3.4.11.23
   Glycyl-L-tyrosine + H2O <=> Glycine + L-tyrosine  (cytosol)
   Genes: ECTW09098_RS24125 or ECTW09098_RS00875 or ECTW09098_RS10285 or ECTW09098_RS20005 or ECTW09098_RS23615 or (ECTW09098_RS29420 or ECTW09098_RS29415) or ECTW09098_RS09640 or (ECTW09098_RS29415 or ECTW09098_RS29420 or ECTW09098_RS00645)
   MetaNetX MNXR29607

18. Gly-Cys aminopeptidase (AMPTASEGC)
   Gly-Cys + H2O => L-cysteine + Glycine  (cytosol)
   Genes: ECTW09098_RS24125 or ECTW09098_RS00875 or ECTW09098_RS10285 or ECTW09098_RS20005 or ECTW09098_RS23615 or (ECTW09098_RS29415 or ECTW09098_RS29420) or ECTW09098_RS09640 or (ECTW09098_RS29415 or ECTW09098_RS29420 or ECTW09098_RS00645)
   MetaNetX MNXR29604